# Nitrogen cycle - Alkalihalophilus pseudofirmus
KEGG pathway bpf01310
Organism: Alkalihalophilus pseudofirmus (Prokaryotes > Bacteria > Bacilli > Alkalihalophilus)
Genes are placed on KEGG's reference pathway by orthology. The organism may not use every step.
Class: Pathway map

This map is essentially the same as map00910 Nitrogen metabolism, but an emphasis here is how chemical compounds are transformed as a biogeochemical cycle and how different microorganisms are involved in specific transformation processes represented by KEGG module M numbers. They include: nitrogen fixation of converting atmospheric nitrogen to ammonia by diazotrophs, such as Rhizobium and Klebsiella, nitrification or oxidation of ammonia to nitrite and nitrate by denitrifying bacteria, such as Nitrosospira, denitrification or reduction of nitrate ultimately to molecular nitrogen by denitrifying bacteria, such as Pseudomonas, dissimilatory nitrate reduction from nitrate to ammonia by many bacteria including Enterobacteria, and annamox or anaerobic ammonium oxidation for conversion of nitrite and ammonium ion directly to molecular nitrogen by certain Planctomycetota. In the nitrogen cycle, eukaryotes are involved only in the energy-consuming assimilatory nitrate reduction. More details of organism groups responsible for each transformation step can be viewed from Taxonomy mapping.

## Assimilatory nitrate reduction, nitrate => ammonia (module M00531, complete in this genome)
(1) Nitrate => Nitrite. Nitrite + Acceptor + H2O <=> Nitrate + Reduced acceptor (R00798, EC 1.7.99.-). Catalysed by assimilatory nitrate reductase catalytic subunit: nasC (BpOF4_05470).
(2) Nitrite => Ammonia. Ammonia + 3 NAD+ + 2 H2O <=> Nitrite + 3 NADH + 3 H+ (R00787, EC 1.7.1.4). Catalysed by nitrite reductase [NAD(P)H] small subunit: nasE (BpOF4_05570); nitrite reductase [NAD(P)H] large subunit: nasB (BpOF4_05475), nasD (BpOF4_05575). Alternatively: Ammonia + 3 NADP+ + 2 H2O <=> Nitrite + 3 NADPH + 3 H+ (R00789, EC 1.7.1.4). Catalysed by nitrite reductase [NAD(P)H] small subunit: nasE; nitrite reductase [NAD(P)H] large subunit: nasB, nasD.

## Modules complete in this genome
* Assimilatory nitrate reduction, nitrate => ammonia (M00531)
